Tropane, piperidine and pyridine alkaloid biosynthesis in Chlamydia trachomatis IU888
Subsystem of Path2Models BMID000000142165, a genome-scale metabolic model of Chlamydia trachomatis IU888. It holds 1 reaction and 1 gene.
The model assigns no subsystems; reactions are grouped by the KEGG pathway of their KEGG reaction, so a group may be only a fragment of its pathway. Arrows are two-way because the pipeline did not curate directions.

1. L-Phenylalanine:2-oxoglutarate aminotransferase, EC 2.6.1.1, 2.6.1.24, 2.6.1.42, 2.6.1.5, 2.6.1.57, 2.6.1.58, 2.6.1.60, 2.6.1.7, 2.6.1.9
   2-oxoglutarate + L-phenylalanine <=> keto-phenylpyruvate + L-glutamate  (intracellular)
   Genes: MetaCyc_GJU4_672_MONOMER